AGORA2 Enterococcus faecalis DS16: Pyrimidine catabolism
Organism: Enterococcus faecalis DS16
16 reactions and 12 genes.

- cytosine + H2O + H+ -> Ammonium + uracil in the cytosol. Cytosine Deaminase (EC 3.5.4.1), encoded by UOC_RS05335 or UOC_RS08065 or UOC_RS08070 or UOC_RS05280. Rhea 20608; KEGG R00974; MetaNetX MNXR96927.
- phosphate + Uridine <-> alpha-D-Ribose 1-phosphate + uracil in the cytosol. Pyrimidine-Nucleoside Phosphorylase (Uracil) (EC 2.4.2.2, 2.4.2.3), encoded by UOC_RS04185. Rhea 24391; KEGG R01876; MetaNetX MNXR103377.
- cytosine + alpha-D-Ribose 1-phosphate <-> Cytidine + phosphate in the cytosol. pyrimidine nucleoside phosphorylase cytosine (EC 2.4.2.2), encoded by UOC_RS04185. MetaNetX MNXR4547.
- Cytidine + H2O + H+ -> Ammonium + Uridine in the cytosol. Cytidine Deaminase (EC 3.5.4.5), encoded by UOC_RS04195. Rhea 16072; KEGG R01878; MetaNetX MNXR97039.
- dCMP + H2O + H+ <-> dUMP + Ammonium in the cytosol. DCMP Deaminase (EC 3.5.4.12), encoded by UOC_RS13570. Rhea 22927; KEGG R01663; MetaNetX MNXR97185.
- dUMP + H2O -> Deoxyuridine + phosphate in the cytosol. 5-Nucleotidase (dUMP) (EC 3.1.3.5, 3.1.3.89), encoded by UOC_RS03810. Rhea 29358; KEGG R02102; MetaNetX MNXR102028.
- (S)-dihydroorotate + NAD+ -> H+ + NADH + Orotate in the cytosol. NAD dependent dihydoorotic acid dehydrogenase, encoded by 1158677.3.1457_11.peg or 1158677.3.1458_10.peg.
- 5,6-dihydrouracil + H2O -> N-carbamoyl-beta-alaninate + H+ in the cytosol. Dihydropyrimidinase (5, 6-Dihydrouracil) (EC 3.5.2.2), encoded by UOC_RS13975. Rhea 16124; KEGG R02269; MetaNetX MNXR97432.
- 5,6-dihydrothymine + H2O -> 3-Ureidoisobutyrate + H+ in the cytosol. Dihydropyrimidinase (Dihydrothymine) (EC 3.5.2.2), encoded by UOC_RS13975. MetaNetX MNXR97433.
- dUTP + H2O -> dUMP + H+ + Diphosphate in the cytosol. DUTP Diphosphatase (EC 3.6.1.-, 3.6.1.23, 3.6.1.9), encoded by UOC_RS03720. Rhea 10251; KEGG R02100; MetaNetX MNXR97822.
- 5-Methylcytosine + H2O + H+ -> Ammonium + Thymine in the cytosol. 5-Methylcytosine aminohydrolase (EC 3.5.4.1), encoded by UOC_RS05280 or UOC_RS08070 or UOC_RS05335 or UOC_RS08065. MetaNetX MNXR83288.
- H2O + UMP -> phosphate + Uridine in the cytosol. 5-Nucleotidase (UMP) (EC 3.1.3.5), encoded by UOC_RS03810. Rhea 29362; KEGG R00963; MetaNetX MNXR102032.
- dCMP + H2O -> Deoxycytidine + phosphate in the cytosol. 5-Nucleotidase (dCMP) (EC 3.1.3.5, 3.1.3.89), encoded by UOC_RS03810. Rhea 29366; KEGG R01664; MetaNetX MNXR102033.
- Deoxycytidine + H2O + H+ -> Deoxyuridine + Ammonium in the cytosol. Deoxycytidine Deaminase (EC 3.5.4.5), encoded by UOC_RS04195. Rhea 13436; KEGG R02485; MetaNetX MNXR97207.
- CMP + H2O -> Cytidine + phosphate in the cytosol. 5-Nucleotidase (CMP) (EC 3.1.3.5, 3.1.3.91), encoded by UOC_RS03810. Rhea 29370; KEGG R00511; MetaNetX MNXR102034.
- dTMP + H2O -> phosphate + Thymidine in the cytosol. 5-Nucleotidase (dTMP) (EC 3.1.3.35, 3.1.3.5, 3.1.3.89), encoded by UOC_RS03810. Rhea 11083; KEGG R01569; MetaNetX MNXR102035.